One subsystem of Path2Models BMID000000140540, a genome-scale metabolic model of Alkalilimnicola ehrlichei (strain MLHE-1): 4 reactions and 3 genes.
The model assigns no subsystems; reactions are grouped by the KEGG pathway of their KEGG reaction, so a group may be only a fragment of its pathway. Arrows are two-way because the pipeline did not curate directions.

1. farnesyl-diphosphate:farnesyl-diphosphate farnesyltransferase, EC 2.5.1.-, 2.5.1.103, 2.5.1.21, 2.5.1.96
   2 Farnesyl diphosphate ⇌ diphosphate(3-) + presqualene diphosphate  (intracellular)
   Genes: Mlg_2690 or MetaCyc_GHAX_935_MONOMER or MetaCyc_GHAX_2744_MONOMER
   KEGG R00702

2. presqualene-diphosphate diphosphate-lyase (reducing, squalene-forming), EC 1.3.1.-, 1.3.1.96, 2.5.1.21
   H(+) + presqualene diphosphate + NADPH ⇌ diphosphate(3-) + squalene + NADP(+)  (intracellular)
   Genes: Mlg_2690 or MetaCyc_GHAX_935_MONOMER or MetaCyc_GHAX_2744_MONOMER
   KEGG R02872

3. squalene,NADPH:oxygen oxidoreductase (2,3-epoxidizing), EC 1.14.13.132, 1.14.99.7
   H(+) + squalene + dioxygen + NADPH ⇌ (S)-2,3-epoxysqualene + H2O + NADP(+)  (intracellular)
   KEGG R02874

4. 2-trans,6-trans-farnesol:NADP+ 1-oxidoreductase, EC 1.1.1.216
   H(+) + (2E,6E)-farnesal + NADPH ⇌ (2E,6E)-farnesol + NADP(+)  (intracellular)
   KEGG R03264

Subsystem: Sesquiterpenoid and triterpenoid biosynthesis